Lactobacillus plantarum strain FBR4 (Tjmoutinho/Lactobacillus): One carbon pool by folate
Organism: Lactiplantibacillus plantarum
11 reactions and 7 genes.
The model file names no subsystems; reactions are grouped by the subsystem or pathway that their identifiers have in BiGG, VMH, KEGG or MetaCyc, so a group may be only a fragment of its pathway.

- NADP + 5-Methyltetrahydrofolate <=> NADPH + H+ + 5-10-Methylenetetrahydrofolate in the cytosol. 5-methyltetrahydrofolate:NADP+ oxidoreductase (EC 1.5.1.20), encoded by 1590_._197_._peg_._1826.
- NADP + 5-10-Methylenetetrahydrofolate <=> NADPH + 5-10-Methenyltetrahydrofolate in the cytosol. 5,10-methylenetetrahydrofolate:NADP+ oxidoreductase (EC 1.5.1.5), encoded by 1590_._197_._peg_._1997 and 1590_._197_._peg_._1997.
- H2O + 5-10-Methenyltetrahydrofolate <=> H+ + 10-Formyltetrahydrofolate in the cytosol. 5,10-Methenyltetrahydrofolate 5-hydrolase(decyclizing) (EC 3.5.4.9), encoded by 1590_._197_._peg_._122 or (1590_._197_._peg_._1997 and 1590_._197_._peg_._1997).
- ATP + Formate + Tetrahydrofolate <=> ADP + Phosphate + 10-Formyltetrahydrofolate in the cytosol. Formate:tetrahydrofolate ligase (ADP-forming) (EC 6.3.4.3), encoded by 1590_._197_._peg_._122.
- 2 H+ + Tetrahydrofolate + N-Formyl-GAR <=> H2O + 5-10-Methenyltetrahydrofolate + GAR in the cytosol. rxn03005 (EC 2.1.2.2), encoded by 1590_._197_._peg_._726.
- H2O + 5-10-Methenyltetrahydrofolate <=> H+ + 5-Formyltetrahydrofolate in the cytosol. S-Aminomethyldihydrolipoylprotein:(6S)-tetrahydrofolate aminomethyltransferase (ammonia-forming) (EC 2.1.2.10), encoded by 1590_._197_._peg_._726.
- L-Glutamate + 5-Formyltetrahydrofolate <=> H+ + Tetrahydrofolate + N-Formyl-L-glutamate in the cytosol. 5-Formyltetrahydrofolate:L-glutamate N-formiminotransferase (EC 2.1.2.5), encoded by 1590_._197_._peg_._2013.
- NADP + Tetrahydrofolate <=> NADPH + H+ + Dihydrofolate in the cytosol. 5,6,7,8-Tetrahydrofolate:NADP+ oxidoreductase (EC 1.5.1.3), encoded by 1590_._197_._peg_._196.
- NADP + Dihydrofolate <=> NADPH + H+ + Folate in the cytosol. Dihydrofolate:NADP+ oxidoreductase (EC 1.5.1.3), encoded by 1590_._197_._peg_._196.
- ATP + 5-Formyltetrahydrofolate => ADP + Phosphate + 5-10-Methenyltetrahydrofolate in the cytosol. 5-Formyltetrahydrofolate cyclo-ligase (ADP-forming) (EC 6.3.3.2), encoded by 1590_._197_._peg_._1971.
- NAD + 5-Methyltetrahydrofolate <=> NADH + H+ + 5-10-Methylenetetrahydrofolate in the cytosol. 5-methyltetrahydrofolate:NAD+ oxidoreductase (EC 1.5.1.20), encoded by 1590_._197_._peg_._1826.